One subsystem of AGORA2 Enterococcus faecalis B2685, a genome-scale metabolic model of Enterococcus faecalis B2685, version 2.01: 174 reactions and 180 genes (part 1 of 2).

1. 1,5-Diaminopentane (cadaverine) export
   1,5-Diaminopentane [cytosol] => 1,5-Diaminopentane [extracellular space]

2. 2-Oxobutanoate transport via proton symport, reversible
   2-Oxobutanoate [extracellular space] + proton [extracellular space] <=> 2-Oxobutanoate [cytosol] + proton [cytosol]

3. 4-aminobenzoic acid transport via proton symport
   4-Aminobenzoate [extracellular space] + proton [extracellular space] => 4-Aminobenzoate [cytosol] + proton [cytosol]

4. 5-Fluorouracil transport via Faciliated Diffusion
   5-Fluorouracil [extracellular space] <=> 5-Fluorouracil [cytosol]

5. Acetaldehyde Reversible Transport
   Acetaldehyde [extracellular space] <=> Acetaldehyde [cytosol]

6. N-acetylglucosamine transport via proton symport irreversible
   N-acetyl-D-glucosamine [extracellular space] + proton [extracellular space] => N-acetyl-D-glucosamine [cytosol] + proton [cytosol]

7. N-Acetyl-D-glucosamine transport via PEP:Pyr PTS, EC 2.7.1.69
   N-acetyl-D-glucosamine [extracellular space] + Phosphoenolpyruvate [cytosol] => N-acetyl-D-glucosamine 6-phosphate(2-) [cytosol] + Pyruvate [cytosol]
   Genes: SOI_RS08165 and (SOI_RS07325 or SOI_RS07320 or SOI_RS12125) and (SOI_RS07320 or SOI_RS12125 or SOI_RS07325) and unknown gene

8. Transport of Pyruvate Reversible via Proton Symport
   proton [extracellular space] + Pyruvate [extracellular space] <=> proton [cytosol] + Pyruvate [cytosol]

9. R acetoin diffusion
   (R)-Acetoin [extracellular space] <=> (R)-Acetoin [cytosol]

10. acetate transporter
   Acetate [extracellular space] <=> Acetate [cytosol]

11. adenine transport in via proton symport
   Adenine [extracellular space] + proton [extracellular space] => Adenine [cytosol] + proton [cytosol]

12. Adenosine Transport Cnt3
   Adenosine [extracellular space] + proton [extracellular space] <=> Adenosine [cytosol] + proton [cytosol]

13. Adenosylcobalamin transport via ABC system
   Adenosylcobalamin [extracellular space] + ATP [cytosol] + Water [cytosol] => Adenosylcobalamin [cytosol] + ADP [cytosol] + proton [cytosol] + hydrogenphosphate [cytosol]
   Genes: 1157388.3.1570_56.peg

14. L-alanyl-L-aspartate transport via ABC system
   L-alanyl-L-aspartate [extracellular space] + ATP [cytosol] + Water [cytosol] => ADP [cytosol] + L-alanyl-L-aspartate [cytosol] + proton [cytosol] + hydrogenphosphate [cytosol]
   Genes: (SOI_RS19650 or SOI_RS09095) or (SOI_RS09085 or SOI_RS19640) or (SOI_RS09090 or SOI_RS19655) or (SOI_RS19325 or SOI_RS04505 or SOI_RS13425 or SOI_RS09070 or SOI_RS09920 or SOI_RS12115 or SOI_RS08615 or SOI_RS17430 or SOI_RS19635 or SOI_RS05285 or SOI_RS19520 or SOI_RS0103405)

15. L-alanyl-L-glutamine transport via ABC system
   L-alanyl-L-glutamine [extracellular space] + ATP [cytosol] + Water [cytosol] => ADP [cytosol] + L-alanyl-L-glutamine [cytosol] + proton [cytosol] + hydrogenphosphate [cytosol]
   Genes: (SOI_RS19650 or SOI_RS09095) or (SOI_RS19640 or SOI_RS09085) or (SOI_RS09090 or SOI_RS19655) or (SOI_RS04505 or SOI_RS19325 or SOI_RS12115 or SOI_RS08615 or SOI_RS13425 or SOI_RS09920 or SOI_RS09070 or SOI_RS17430 or SOI_RS19520 or SOI_RS0103405 or SOI_RS19635 or SOI_RS05285)

16. L-alanyl-L-glutamate transport via ABC system
   L-alanyl-L-glutamate [extracellular space] + ATP [cytosol] + Water [cytosol] => ADP [cytosol] + L-alanyl-L-glutamate [cytosol] + proton [cytosol] + hydrogenphosphate [cytosol]
   Genes: (SOI_RS09095 or SOI_RS19650) or (SOI_RS09085 or SOI_RS19640) or (SOI_RS19655 or SOI_RS09090) or (SOI_RS17430 or SOI_RS19520 or SOI_RS0103405 or SOI_RS19635 or SOI_RS05285 or SOI_RS04505 or SOI_RS19325 or SOI_RS12115 or SOI_RS08615 or SOI_RS13425 or SOI_RS09920 or SOI_RS09070)

17. L-alanylglycine transport via ABC system
   L-alanylglycine [extracellular space] + ATP [cytosol] + Water [cytosol] => ADP [cytosol] + L-alanylglycine [cytosol] + proton [cytosol] + hydrogenphosphate [cytosol]
   Genes: (SOI_RS19650 or SOI_RS09095) or (SOI_RS19640 or SOI_RS09085) or (SOI_RS19655 or SOI_RS09090) or (SOI_RS19325 or SOI_RS04505 or SOI_RS13425 or SOI_RS09070 or SOI_RS09920 or SOI_RS08615 or SOI_RS12115 or SOI_RS17430 or SOI_RS19635 or SOI_RS05285 or SOI_RS19520 or SOI_RS0103405)

18. L-alanyl-L-histidine transport via ABC system
   L-alanyl-L-histidine [extracellular space] + ATP [cytosol] + Water [cytosol] => ADP [cytosol] + L-alanyl-L-histidine [cytosol] + proton [cytosol] + hydrogenphosphate [cytosol]
   Genes: (SOI_RS09095 or SOI_RS19650) or (SOI_RS09085 or SOI_RS19640) or (SOI_RS19655 or SOI_RS09090) or (SOI_RS17430 or SOI_RS05285 or SOI_RS19635 or SOI_RS0103405 or SOI_RS19520 or SOI_RS19325 or SOI_RS04505 or SOI_RS09920 or SOI_RS09070 or SOI_RS13425 or SOI_RS12115 or SOI_RS08615)

19. L-alanyl-L-leucine transport via ABC system
   L-alanyl-L-leucine [extracellular space] + ATP [cytosol] + Water [cytosol] => ADP [cytosol] + L-alanyl-L-leucine [cytosol] + proton [cytosol] + hydrogenphosphate [cytosol]
   Genes: (SOI_RS09095 or SOI_RS19650) or (SOI_RS09085 or SOI_RS19640) or (SOI_RS09090 or SOI_RS19655) or (SOI_RS09920 or SOI_RS09070 or SOI_RS13425 or SOI_RS12115 or SOI_RS08615 or SOI_RS19325 or SOI_RS04505 or SOI_RS05285 or SOI_RS19635 or SOI_RS0103405 or SOI_RS19520 or SOI_RS17430)

20. Transport of Alanine via Pat4
   L-alanine [extracellular space] <=> L-alanine [cytosol]
   Genes: 1157388.3.1057.peg

21. L-alanyl-L-threonine transport via ABC system
   L-alanyl-L-threonine [extracellular space] + ATP [cytosol] + Water [cytosol] => ADP [cytosol] + L-alanyl-L-threonine [cytosol] + proton [cytosol] + hydrogenphosphate [cytosol]
   Genes: (SOI_RS09095 or SOI_RS19650) or (SOI_RS19640 or SOI_RS09085) or (SOI_RS09090 or SOI_RS19655) or (SOI_RS17430 or SOI_RS05285 or SOI_RS19635 or SOI_RS0103405 or SOI_RS19520 or SOI_RS19325 or SOI_RS04505 or SOI_RS09070 or SOI_RS09920 or SOI_RS13425 or SOI_RS12115 or SOI_RS08615)

22. Allatoin transport in via proton symport
   Allantoin [extracellular space] + proton [extracellular space] <=> Allantoin [cytosol] + proton [cytosol]
   Genes: SOI_RS20395 or SOI_RS19125

23. arbutin transport via PEP:Pyr PTS
   Arbutin [extracellular space] + Phosphoenolpyruvate [cytosol] => Arbutin 6-phosphate [cytosol] + Pyruvate [cytosol]
   Genes: unknown gene and (SOI_RS05550 or SOI_RS12555 or SOI_RS16850) and (SOI_RS05550 or SOI_RS12555 or SOI_RS16850) and (SOI_RS12555 or SOI_RS16850 or SOI_RS05550) and SOI_RS08165

24. L-arabinose transport via ABC system, EC 3.6.3.17
   L-arabinose [extracellular space] + ATP [cytosol] + Water [cytosol] => ADP [cytosol] + L-arabinose [cytosol] + proton [cytosol] + hydrogenphosphate [cytosol]
   Genes: (SOI_RS15495 and SOI_RS15490 and SOI_RS15485) or SOI_RS09225

25. L-arginine transport via ABC system, EC 3.6.3.21
   L-arginine [extracellular space] + ATP [cytosol] + Water [cytosol] => ADP [cytosol] + L-arginine [cytosol] + proton [cytosol] + hydrogenphosphate [cytosol]
   Genes: 1157388.3.238_30.peg or 1157388.3.856_30.peg

26. Y+Lat2 Utilized Transport
   L-arginine [extracellular space] + Ornithine [cytosol] <=> L-arginine [cytosol] + Ornithine [extracellular space]
   Genes: 1157388.3.148.peg

27. L arginine transport in via proton symport
   L-arginine [extracellular space] + proton [extracellular space] => L-arginine [cytosol] + proton [cytosol]

28. arsenobetaine transport in via ABC system
   Arsenobetaine [extracellular space] + ATP [cytosol] + Water [cytosol] => ADP [cytosol] + Arsenobetaine [cytosol] + proton [cytosol] + hydrogenphosphate [cytosol]
   Genes: SOI_RS17045 and SOI_RS17045 and SOI_RS17040

29. L-asparagine reversible transport via proton symport
   L-asparagine [extracellular space] + proton [extracellular space] <=> L-asparagine [cytosol] + proton [cytosol]

30. L-aspartate reversible transport via proton symport
   L-aspartate [extracellular space] + proton [extracellular space] <=> L-aspartate [cytosol] + proton [cytosol]

31. Calcium transport via proton antiport, irreversible
   calcium(2+) [extracellular space] + proton [cytosol] => calcium(2+) [cytosol] + proton [extracellular space]

32. Cob(1)alamin transport via ABC system, EC 3.6.3.33
   ATP [cytosol] + Cob(I)alamin [extracellular space] + Water [cytosol] => ADP [cytosol] + Cob(I)alamin [cytosol] + proton [cytosol] + hydrogenphosphate [cytosol]
   Genes: unknown gene and SOI_RS12710 and SOI_RS12705 and SOI_RS12700

33. Cob(II)alamin transport via ABC system
   ATP [cytosol] + Cob(II)alamin [extracellular space] + Water [cytosol] => ADP [cytosol] + Cob(II)alamin [cytosol] + proton [cytosol] + hydrogenphosphate [cytosol]
   Genes: SOI_RS12700 and SOI_RS12705 and SOI_RS12710

34. cadmium transport out via ABC system, EC 3.6.3.3, 3.6.3.46
   ATP [cytosol] + Cadmium [cytosol] + Water [cytosol] => ADP [cytosol] + Cadmium [extracellular space] + proton [cytosol] + hydrogenphosphate [cytosol]
   Genes: SOI_RS08390 or SOI_RS11570 or SOI_RS16970 or SOI_RS08915

35. cellobiose transport via PEPPyr PTS
   cellobiose [extracellular space] + Phosphoenolpyruvate [cytosol] => 6-Phospho-beta-D-glucosyl-(1,4)-D-glucose [cytosol] + Pyruvate [cytosol]
   Genes: (SOI_RS09610 and (SOI_RS15660 or SOI_RS05655 or SOI_RS13700 or SOI_RS09615 or SOI_RS10395 or SOI_RS09585 or SOI_RS08740 or SOI_RS12185)) or (SOI_RS09580 or SOI_RS10390 or SOI_RS09605 or SOI_RS13320)

36. L-cysteinylglycine transport via ABC system
   ATP [cytosol] + L-cysteinylglycine [extracellular space] + Water [cytosol] => ADP [cytosol] + L-cysteinylglycine [cytosol] + proton [cytosol] + hydrogenphosphate [cytosol]
   Genes: (SOI_RS19650 or SOI_RS09095) or (SOI_RS19640 or SOI_RS09085) or (SOI_RS19655 or SOI_RS09090) or (SOI_RS09070 or SOI_RS09920 or SOI_RS13425 or SOI_RS12115 or SOI_RS08615 or SOI_RS19325 or SOI_RS04505 or SOI_RS05285 or SOI_RS19635 or SOI_RS0103405 or SOI_RS19520 or SOI_RS17430)

37. choline transport via ABC system
   ATP [cytosol] + Choline [extracellular space] + Water [cytosol] => ADP [cytosol] + Choline [cytosol] + proton [cytosol] + hydrogenphosphate [cytosol]
   Genes: SOI_RS08875 and SOI_RS08865 and SOI_RS08870 and SOI_RS08880

38. Choline ABC transport
   ATP [cytosol] + Choline sulfate [extracellular space] + Water [cytosol] => ADP [cytosol] + Choline sulfate [cytosol] + proton [cytosol] + hydrogenphosphate [cytosol]
   Genes: SOI_RS08880 and SOI_RS08870 and SOI_RS08875 and SOI_RS08865

39. citrate transport in via proton symport
   Citrate [extracellular space] + proton [extracellular space] => Citrate [cytosol] + proton [cytosol]

40. CO2 Transporter via Diffusion
   Carbon dioxide [extracellular space] <=> Carbon dioxide [cytosol]

41. cobalt transport in/out via permease (no H+)
   Co2+ [cytosol] <=> Co2+ [extracellular space]
   Genes: SOI_RS09455

42. L-carnitine transport via ABC system
   ATP [cytosol] + L-Carnitine [extracellular space] + Water [cytosol] => ADP [cytosol] + L-Carnitine [cytosol] + proton [cytosol] + hydrogenphosphate [cytosol]
   Genes: SOI_RS08875 and SOI_RS08870 and SOI_RS08865 and SOI_RS08880

43. cytosine transport in via proton symport
   cytosine [extracellular space] + proton [extracellular space] => cytosine [cytosol] + proton [cytosol]
   Genes: SOI_RS20395

44. Crotono-betaine ABC transport
   ATP [cytosol] + crotonobetaine [extracellular space] + Water [cytosol] => ADP [cytosol] + crotonobetaine [cytosol] + proton [cytosol] + hydrogenphosphate [cytosol]
   Genes: SOI_RS17045 and SOI_RS17040 and SOI_RS17045

45. L-cysteine reversible transport via proton symport
   L-cysteine [extracellular space] + proton [extracellular space] <=> L-cysteine [cytosol] + proton [cytosol]

46. Gemcitabine (2,2-difluorodeoxycytidine) Purine nucleoside ABC transporter
   ATP [cytosol] + Gemcitabine [extracellular space] + Water [cytosol] => ADP [cytosol] + Gemcitabine [cytosol] + proton [cytosol] + hydrogenphosphate [cytosol]
   Genes: 1157388.3.174_22.peg or 1157388.3.175_22.peg or 1157388.3.176_23.peg or 1157388.3.177_24.peg or 1157388.3.178_25.peg

47. 2,2-Difluorodeoxyuridine export
   2,2-Difluorodeoxyuridine [cytosol] => 2,2-Difluorodeoxyuridine [extracellular space]
   Genes: 1157388.3.174_22.peg or 1157388.3.175_22.peg or 1157388.3.176_23.peg or 1157388.3.177_24.peg or 1157388.3.178_25.peg

48. L-Dopa/Dopamine antiport
   L-dopa [extracellular space] + Dopamine [cytosol] <=> L-dopa [cytosol] + Dopamine [extracellular space]
   Genes: 1157388.3.610.peg

49. L-Dopa/Dopamine antiport via Na+ and proton
   L-dopa [extracellular space] + Dopamine [cytosol] + proton [cytosol] + Sodium [extracellular space] <=> L-dopa [cytosol] + Dopamine [extracellular space] + proton [extracellular space] + Sodium [cytosol]
   Genes: 1157388.3.611.peg

50. Deoxyribose transport via ABC system
   ATP [cytosol] + 2-deoxy-D-ribose [extracellular space] + Water [cytosol] => ADP [cytosol] + 2-deoxy-D-ribose [cytosol] + proton [cytosol] + hydrogenphosphate [cytosol]
   Genes: unknown genes and SOI_RS18940 and unknown gene

51. Ethanolamine transport in via proton symport
   Ethanolamine [extracellular space] + proton [extracellular space] => Ethanolamine [cytosol] + proton [cytosol]
   Genes: SOI_RS12610

52. ethanol reversible transport via proton symport
   Ethanol [extracellular space] + proton [extracellular space] <=> Ethanol [cytosol] + proton [cytosol]

53. 5-fluorocytosine transport via Faciliated Diffusion
   5-Fluorocytosine [extracellular space] <=> 5-Fluorocytosine [cytosol]

54. iron (II) transport via ABC system
   ATP [cytosol] + Fe2+ [extracellular space] + Water [cytosol] => ADP [cytosol] + Fe2+ [cytosol] + proton [cytosol] + hydrogenphosphate [cytosol]
   Genes: SOI_RS06535

55. iron (III) transport via ABC system, EC 3.6.3.30
   ATP [cytosol] + Fe3+ [extracellular space] + Water [cytosol] => ADP [cytosol] + Fe3+ [cytosol] + proton [cytosol] + hydrogenphosphate [cytosol]

56. Ferrichrome transport via ABC module
   ATP [cytosol] + Ferrichrome [extracellular space] + Water [cytosol] => ADP [cytosol] + Ferrichrome [cytosol] + proton [cytosol] + hydrogenphosphate [cytosol]
   Genes: (SOI_RS19530 and SOI_RS19535 and SOI_RS19525) or (unknown gene and SOI_RS04910 and unknown genes

57. Folate Transport by ABCa11
   ATP [cytosol] + Folate [cytosol] + Water [cytosol] => ADP [cytosol] + Folate [extracellular space] + proton [cytosol] + hydrogenphosphate [cytosol]
   Genes: 1157388.3.901_25.peg

58. Folate secretion
   Folate [cytosol] => Folate [extracellular space]

59. formate transport in via proton symport
   Formate [extracellular space] + proton [extracellular space] <=> Formate [cytosol] + proton [cytosol]
   Genes: SOI_RS19465 or SOI_RS11500

60. D-fructose transport via PEP:Pyr PTS
   D-Fructose [extracellular space] + Phosphoenolpyruvate [cytosol] => D-Fructose 1-phosphate [cytosol] + Pyruvate [cytosol]
   Genes: SOI_RS08165 and SOI_RS08195 and SOI_RS08195 and SOI_RS08195 and unknown gene

61. Transport of D-Fructose via Uniport
   D-Fructose [extracellular space] <=> D-Fructose [cytosol]

62. Galactitol transport via PEP:Pyr PTS
   galactitol [extracellular space] + Phosphoenolpyruvate [cytosol] => Galactitol 1-phosphate [cytosol] + Pyruvate [cytosol]
   Genes: unknown genes and SOI_RS08165

63. D-galactose transport via ABC system, EC 3.6.3.17
   ATP [cytosol] + D-Galactose [extracellular space] + Water [cytosol] => ADP [cytosol] + D-Galactose [cytosol] + proton [cytosol] + hydrogenphosphate [cytosol]

64. Galactose Transport (Uniport)
   D-Galactose [extracellular space] <=> D-Galactose [cytosol]

65. D-glucosamine transport via PEP:Pyr PTS
   D-Glucosamine [extracellular space] + Phosphoenolpyruvate [cytosol] => D-Glucosamine 6-phosphate [cytosol] + Pyruvate [cytosol]
   Genes: unknown gene and SOI_RS08165

66. gbbtn[c] ABC transport
   ATP [cytosol] + gamma-butyrobetaine [extracellular space] + Water [cytosol] => ADP [cytosol] + gamma-butyrobetaine [cytosol] + proton [cytosol] + hydrogenphosphate [cytosol]
   Genes: SOI_RS17045 and SOI_RS17040 and SOI_RS17045

67. D-gluconate transport via proton symport, reversible
   D-gluconate [extracellular space] + proton [extracellular space] <=> D-gluconate [cytosol] + proton [cytosol]

68. D-glucose transport via ABC system, EC 3.6.3.17
   ATP [cytosol] + D-glucose [extracellular space] + Water [cytosol] => ADP [cytosol] + D-glucose [cytosol] + proton [cytosol] + hydrogenphosphate [cytosol]
   Genes: (SOI_RS15495 and SOI_RS15485 and SOI_RS15490) or SOI_RS09225

69. D-glucose transport via PEP:Pyr PTS
   D-glucose [extracellular space] + Phosphoenolpyruvate [cytosol] => D-Glucose 6-phosphate [cytosol] + Pyruvate [cytosol]
   Genes: (SOI_RS16265 and unknown genes or (SOI_RS08165 and unknown genes and SOI_RS16265) or ((SOI_RS04340 or SOI_RS09320) and (SOI_RS04340 or SOI_RS09320))

70. L-glutamine transport via ABC system, EC 3.6.3.21
   ATP [cytosol] + L-glutamine [extracellular space] + Water [cytosol] => ADP [cytosol] + L-glutamine [cytosol] + proton [cytosol] + hydrogenphosphate [cytosol]
   Genes: 1157388.3.1604_24.peg

71. L-glutamate transport via proton symport, reversible
   L-glutamate [extracellular space] + proton [extracellular space] <=> L-glutamate [cytosol] + proton [cytosol]
   Genes: SOI_RS06110

72. Glycyl-L-asparagine transport via ABC system
   ATP [cytosol] + Glycyl-L-asparagine [extracellular space] + Water [cytosol] => ADP [cytosol] + Glycyl-L-asparagine [cytosol] + proton [cytosol] + hydrogenphosphate [cytosol]
   Genes: (SOI_RS09095 or SOI_RS19650) or (SOI_RS09085 or SOI_RS19640) or (SOI_RS09090 or SOI_RS19655) or (SOI_RS19635 or SOI_RS05285 or SOI_RS19520 or SOI_RS0103405 or SOI_RS17430 or SOI_RS13425 or SOI_RS09920 or SOI_RS09070 or SOI_RS12115 or SOI_RS08615 or SOI_RS19325 or SOI_RS04505)

73. Glycyl-L-aspartate transport via ABC system
   ATP [cytosol] + Glycyl-L-aspartate [extracellular space] + Water [cytosol] => ADP [cytosol] + Glycyl-L-aspartate [cytosol] + proton [cytosol] + hydrogenphosphate [cytosol]
   Genes: (SOI_RS19650 or SOI_RS09095) or (SOI_RS19640 or SOI_RS09085) or (SOI_RS09090 or SOI_RS19655) or (SOI_RS04505 or SOI_RS19325 or SOI_RS12115 or SOI_RS08615 or SOI_RS13425 or SOI_RS09920 or SOI_RS09070 or SOI_RS17430 or SOI_RS19520 or SOI_RS0103405 or SOI_RS19635 or SOI_RS05285)

74. Glycine betaine transport via ABC system
   ATP [cytosol] + glycine betaine [extracellular space] + Water [cytosol] => ADP [cytosol] + glycine betaine [cytosol] + proton [cytosol] + hydrogenphosphate [cytosol]
   Genes: (SOI_RS17045 and SOI_RS17045 and SOI_RS17040) or SOI_RS07985 or SOI_RS07990 or SOI_RS17040

75. Gly-Cys ABC transporter
   ATP [cytosol] + Gly-Cys [extracellular space] + Water [cytosol] => ADP [cytosol] + Gly-Cys [cytosol] + proton [cytosol] + hydrogenphosphate [cytosol]
   Genes: (SOI_RS09095 or SOI_RS19650) or (SOI_RS19640 or SOI_RS09085) or (SOI_RS09090 or SOI_RS19655) or (SOI_RS13425 or SOI_RS09920 or SOI_RS09070 or SOI_RS12115 or SOI_RS08615 or SOI_RS19325 or SOI_RS04505 or SOI_RS19635 or SOI_RS05285 or SOI_RS19520 or SOI_RS0103405 or SOI_RS17430)

76. Glycerol Transport via Channel
   Glycerol [cytosol] <=> Glycerol [extracellular space]
   Genes: SOI_RS14055 or SOI_RS13590

77. Glycyl-L-glutamine transport via ABC system
   ATP [cytosol] + Glycyl-L-glutamine [extracellular space] + Water [cytosol] => ADP [cytosol] + Glycyl-L-glutamine [cytosol] + proton [cytosol] + hydrogenphosphate [cytosol]
   Genes: (SOI_RS19650 or SOI_RS09095) or (SOI_RS19640 or SOI_RS09085) or (SOI_RS19655 or SOI_RS09090) or (SOI_RS04505 or SOI_RS19325 or SOI_RS12115 or SOI_RS08615 or SOI_RS13425 or SOI_RS09920 or SOI_RS09070 or SOI_RS17430 or SOI_RS19520 or SOI_RS0103405 or SOI_RS19635 or SOI_RS05285)

78. Glycyl-L-glutamate transport via ABC system
   ATP [cytosol] + Glycyl-L-glutamate [extracellular space] + Water [cytosol] => ADP [cytosol] + Glycyl-L-glutamate [cytosol] + proton [cytosol] + hydrogenphosphate [cytosol]
   Genes: (SOI_RS09095 or SOI_RS19650) or (SOI_RS09085 or SOI_RS19640) or (SOI_RS19655 or SOI_RS09090) or (SOI_RS12115 or SOI_RS08615 or SOI_RS09920 or SOI_RS09070 or SOI_RS13425 or SOI_RS04505 or SOI_RS19325 or SOI_RS0103405 or SOI_RS19520 or SOI_RS05285 or SOI_RS19635 or SOI_RS17430)

79. Transport of Glycylleucine by the Apical Pept1 Amino Acid Transporters
   Glycylleucine [extracellular space] + proton [extracellular space] => Glycylleucine [cytosol] + proton [cytosol]
   Genes: (SOI_RS09095 or SOI_RS19650) or (SOI_RS09085 or SOI_RS19640) or (SOI_RS09090 or SOI_RS19655) or (SOI_RS17430 or SOI_RS05285 or SOI_RS19635 or SOI_RS0103405 or SOI_RS19520 or SOI_RS19325 or SOI_RS04505 or SOI_RS09920 or SOI_RS09070 or SOI_RS13425 or SOI_RS08615 or SOI_RS12115)

80. Glycyl-L-methionine transport via ABC system
   ATP [cytosol] + Glycyl-L-methionine [extracellular space] + Water [cytosol] => ADP [cytosol] + Glycyl-L-methionine [cytosol] + proton [cytosol] + hydrogenphosphate [cytosol]
   Genes: (SOI_RS09095 or SOI_RS19650) or (SOI_RS19640 or SOI_RS09085) or (SOI_RS09090 or SOI_RS19655) or (SOI_RS19635 or SOI_RS05285 or SOI_RS19520 or SOI_RS0103405 or SOI_RS17430 or SOI_RS13425 or SOI_RS09920 or SOI_RS09070 or SOI_RS12115 or SOI_RS08615 or SOI_RS19325 or SOI_RS04505)

Subsystem: Transport, extracellular